# Cardiolipin Biosynthesis CL(18:2(9Z,12Z)/18:2(9Z,12Z)/18:0/20:3(11Z,14Z,17Z)) (SMP0657556)

Organism: Rattus norvegicus
Category: Metabolite Pathway / Metabolic
Propagated by homology from SMP0217655

## Summary
Cardiolipin (CL) is an important component of the inner mitochondrial membrane where it constitutes about 20% of the total lipid composition. It is essential for the optimal function of numerous enzymes that are involved in mitochondrial energy metabolism (Wikipedia). Cardiolipin biosynthesis occurs mainly in the mitochondria, but there also exists an alternative synthesis route for CDP-diacylglycerol that takes place in the endoplasmic reticulum. This second route may supplement this pathway. All membrane-localized enzymes are coloured dark green in the image. First, dihydroxyacetone phosphate (or glycerone phosphate) from glycolysis is used by the cytosolic enzyme glycerol-3-phosphate dehydrogenase [NAD(+)] to synthesize sn-glycerol 3-phosphate. Second, the mitochondrial outer membrane enzyme glycerol-3-phosphate acyltransferase esterifies an acyl-group to the sn-1 position of sn-glycerol 3-phosphate to form 1-acyl-sn-glycerol 3-phosphate (lysophosphatidic acid or LPA). Third, the enzyme 1-acyl-sn-glycerol-3-phosphate acyltransferase converts LPA into phosphatidic acid (PA or 1,2-diacyl-sn-glycerol 3-phosphate) by esterifying an acyl-group to the sn-2 position of the glycerol backbone. PA is then transferred to the inner mitochondrial membrane to continue cardiolipin synthesis. Fourth, magnesium-dependent phosphatidate cytidylyltransferase catalyzes the conversion of PA into CDP-diacylglycerol. Fifth, CDP-diacylglycerol--glycerol-3-phosphate 3-phosphatidyltransferase synthesizes phosphatidylglycerophosphate (PGP). Sixth, phosphatidylglycerophosphatase and protein-tyrosine phosphatase dephosphorylates PGP to form phosphatidylglycerol (PG). Last, cardiolipin synthase catalyzes the synthesis of cardiolipin by transferring a phosphatidyl group from a second CDP-diacylglycerol to PG. It requires a divalent metal cation cofactor.

## References
PMID 15057822, PMID 22673903, PMID 15489334, PMID 15632090